Sulfur cycle - Echinicola marina
KEGG pathway emai01320
Organism: Echinicola marina (Prokaryotes > Bacteria > Bacteroidota > Echinicola)
Derived from the reference map by orthology, which does not show that the pathway is active here.
Class: Pathway map

Sulfur is one of the six most common chemical elements CHNOPS that constitute living organisms. This map shows a biogeochemical cycle of sulfur compounds and how different microorganisms are responsible for chemical transformations under different environments including atmospheric, hydrospheric and lithospheric environments. Details of chemical reactions and responsible enzymes are shown in map00920 for Sulfur metabolism. Here chemical transformations are represented by KEGG modules, including sulfur reduction from elemental sulfur to hydrogen sulfide by sulfur-reducing bacteria and archaea, sulfide oxidation from hydrogen sulfide to elemental sulfur by sulfur-oxidizing phototrophs, sulfur oxidataion from thiosulfate to sulfate by sulfur-oxidizing chemotrophs, dissimilatory sulfate reduction by sulfate-reducing bacteria and archaea, and assimilatory sulfate reduction by both prokaryotes and eukaryotes excluding animals.

Assimilatory sulfate reduction, sulfate => H2S (module M00176, complete in this genome):
1. Sulfate => Adenylyl sulfate. ATP + Sulfate <=> Diphosphate + Adenylyl sulfate (R00529, EC 2.7.7.4). Catalysed by sulfate adenylyltransferase subunit 1: KZP23_06905; sulfate adenylyltransferase subunit 2: cysD (KZP23_06900).
2. Adenylyl sulfate => 3'-Phosphoadenylyl sulfate. ATP + Adenylyl sulfate <=> ADP + 3'-Phosphoadenylyl sulfate (R00509, EC 2.7.1.25). Catalysed by adenylylsulfate kinase: cysC (KZP23_08650).
3. 3'-Phosphoadenylyl sulfate => Sulfite. Thioredoxin + 3'-Phosphoadenylyl sulfate <=> Thioredoxin disulfide + Sulfite + Adenosine 3',5'-bisphosphate (R02021, EC 1.8.4.8). Catalysed by phosphoadenosine phosphosulfate reductase: KZP23_06895.
4. Sulfite => Hydrogen sulfide. Hydrogen sulfide + 6 Oxidized ferredoxin + 3 H2O <=> Sulfite + 6 Reduced ferredoxin + 6 H+ (R00859, EC 1.8.7.1). Catalysed by sulfite reductase (ferredoxin): KZP23_06910.

Further reactions:
Thiosulfate => Tetrathionate. 2 Thiosulfate + 2 Ferricytochrome c <=> Tetrathionate + 2 Ferrocytochrome c (R00029, EC 1.8.2.2). Catalysed by thiosulfate dehydrogenase: KZP23_13435, KZP23_19650.

Modules complete in this genome:
Assimilatory sulfate reduction, sulfate => H2S (M00176)
